One subsystem of 1407463.3 (emmamglass/PATHGENN), a genome-scale metabolic model of Helicobacter pylori BM012S: 4 reactions and 7 genes.
The model file names no subsystems; reactions are grouped by the subsystem or pathway that their identifiers have in BiGG, VMH, KEGG or MetaCyc, so a group may be only a fragment of its pathway.
Gene identifiers with a prefix, such as mvu:Metvu_0884, appear to be sequence matches in KEGG and can belong to other species.

1. reduced ferredoxin:dinitrogen oxidoreductase (ATP-hydrolysing), EC 1.18.6.1
   N2 + 16 H2O + 16 ATP + 8 Reducedferredoxin ⇌ 16 ADP + 16 Phosphate + 2 NH3 + 6 H+ + 8 Oxidizedferredoxin + H2  (cytosol)
   Genes: mvu:Metvu_0884 or cfm:BJL90_12460

2. ATP:carbamate phosphotransferase, EC 2.7.2.2
   Carbamate + ATP ⇌ ADP + Carbamoylphosphate  (cytosol)
   Genes: haxi:HAALTHF_04080n or heb:U063_0757 or heb:U063_0110

3. ethylnitronate:oxygen 2-oxidoreductase (nitrite-forming), EC 1.13.12.16
   Ethylnitronate + FMNH2 + O2 + H+ ⇌ H2O + FMN + Acetaldehyde + Nitrite  (cytosol)
   Genes: hpyd:HPOKI128_03690

4. ammonium-hydroxide:NADP+ oxidoreductase, EC 1.7.1.4
   Nitrite + 3 NADH + 4 H+ → NH4OH + H2O + 3 NAD  (cytosol)
   Genes: pca:Pcar_2879

Subsystem: Nitrogen metabolism